output_pathwaytools_LF82 (PaulineGHG/aucomana): type I lipoteichoic acid biosynthesis (S. aureus)
Organism: an organism or community that the file does not name
5 reactions and 7 genes.

1. Diacylglycerol kinase (DIACYLGLYKIN-RXN)
   ATP + a 1,2-diacyl-sn-glycerol → H+ + a 1,2-diacyl-sn-glycerol 3-phosphate + ADP  (cytosol)
   Genes: LF82_0471

2. Phosphatidate cytidylyltransferase (CDPDIGLYSYN-RXN)
   H+ + CTP + a 1,2-diacyl-sn-glycerol 3-phosphate → a CDP-diacylglycerol + diphosphate  (cytosol)
   Genes: LF82_0284

3. CDP-diacylglycerol--glycerol-3-phosphate 3-phosphatidyltransferase (PHOSPHAGLYPSYN-RXN)
   a CDP-diacylglycerol + sn-glycerol 3-phosphate → CMP + 1-(3-sn-phosphatidyl)-sn-glycerol 3-phosphate + H+  (cytosol)
   Genes: LF82_1635

4. Phosphatidylglycerophosphatase B (PGPPHOSPHA-RXN)
   1-(3-sn-phosphatidyl)-sn-glycerol 3-phosphate + H2O → an L-1-phosphatidyl-sn-glycerol + phosphate  (cytosol)
   Genes: (LF82_1633) or (LF82_1634)

5. UTP--glucose-1-phosphate uridylyltransferase (GLUC1PURIDYLTRANS-RXN)
   α-D-glucopyranose 1-phosphate + H+ + UTP ⇌ UDP-α-D-glucose + diphosphate  (cytosol)
   Genes: (LF82_0793) or (LF82_0800)

Genes: LF82_0284, LF82_0471, LF82_0793, LF82_0800, LF82_1633, LF82_1634, LF82_1635